Histidine metabolism in Bacillus subtilis subsp. subtilis str. 168
Subsystem of NtL1_transposed_filled_constrained (YahyaFarooqi/AntiGEM), a genome-scale metabolic model of Bacillus subtilis subsp. subtilis str. 168. It holds 6 reactions and 6 genes.
The model file names no subsystems; reactions are grouped by the subsystem or pathway that their identifiers have in BiGG, VMH, KEGG or MetaCyc, so a group may be only a fragment of its pathway.

- H2O + L-Histidinol phosphate => L-Histidinol + Phosphate in the cytosol. Histidinol-phosphatase (EC 3.1.3.15), encoded by hisK [BSU29620]. Rhea 14466, 14467; KEGG R03013; MetaNetX MNXR100642.
- H2O + L-Histidinol + 2 Nicotinamide adenine dinucleotide => 3 H+ + L-Histidine + 2 Nicotinamide adenine dinucleotide - reduced in the cytosol. Histidinol dehydrogenase (EC 1.1.1.23), encoded by hisD [BSU34910]. Rhea 20641, 20642; KEGG R01158; MetaNetX MNXR100587.
- 1-(5-Phosphoribosyl)-5-[(5-phosphoribosylamino)methylideneamino]imidazole-4-carboxamide => 5-[(5-phospho-1-deoxyribulos-1-ylamino)methylideneamino]-1-(5-phosphoribosyl)imidazole-4-carboxamide in the cytosol. 1-(5-phosphoribosyl)-5-[(5-phosphoribosylamino)methylideneamino)imidazole-4-carboxamide isomerase (EC 5.3.1.16), encoded by hisA [BSU34880]. Rhea 15471, 15472; KEGG R04640; MetaNetX MNXR103169.
- ATP + Alpha-D-Ribose 5-phosphate => AMP + H+ + 5-Phospho-alpha-D-ribose 1-diphosphate in the cytosol. Phosphoribosylpyrophosphate synthetase (EC 2.7.6.1), encoded by prs [BSU00510]. MetaNetX MNXR103215.
- ATP + 5-Phospho-alpha-D-ribose 1-diphosphate => Diphosphate + 1-(5-Phosphoribosyl)-ATP in the cytosol. ATP phosphoribosyltransferase (EC 2.4.2.17), encoded by hisG [BSU34920]. Rhea 18476, 18475; KEGG R01071; MetaNetX MNXR96132.
- H2O + 1-(5-Phosphoribosyl)-ATP => H+ + Diphosphate + 1-(5-Phosphoribosyl)-AMP in the cytosol. Phosphoribosyl-ATP pyrophosphatase (EC 3.6.1.31), encoded by hisIE [BSU34860]. Rhea 22829, 22828; KEGG R04035; MetaNetX MNXR103155.

Genes: hisG, hisD, hisK, hisIE, hisA, prs